# Cardiolipin Biosynthesis CL(i-14:0/15:0/18:0/25:0) (SMP0233020, PW234765)

Organism: Homo sapiens
Category: Metabolite Pathway / Metabolic

## Reactions among these elements
1. Dihydroxyacetone phosphate + NADH => Glycerol 3-phosphate + NAD; catalysed by Glycerol-3-phosphate dehydrogenase [NAD(+)], cytoplasmic (GPD1)
2. Isotetradecanoyl-CoA + Glycerol 3-phosphate => Coenzyme A + LysoPA(i-14:0/0:0); catalysed by Glycerol-3-phosphate acyltransferase (GPAM)

## Proteins
Glycerol-3-phosphate dehydrogenase [NAD(+)], cytoplasmic (GPD1, P21695); 1-Acyl-sn-glycerol-3-phosphate acyltransferase epsilon (AGPAT5, Q9NUQ2); Phosphatidate cytidylyltransferase 2 (CDS2, O95674); CDP-diacylglycerol--glycerol-3-phosphate 3-phosphatidyltransferase, mitochondrial (PGS1, Q32NB8); Phosphatidylglycerophosphatase and protein-tyrosine phosphatase 1 (PTPMT1, Q8WUK0); Cardiolipin synthase (CRLS1, Q9UJA2); Glycerol-3-phosphate acyltransferase

## Genes in the diagram
GPAM

## Metabolites
CDP-DG(18:0/25:0); Coenzyme A; Cytidine monophosphate; Cytidine triphosphate; Dihydroxyacetone phosphate; Glycerol 3-phosphate; Hydrogen Ion; Isotetradecanoyl-CoA; LysoPA(i-14:0/0:0); NAD; NADH; Pentadecanoyl-CoA; PG(16:0/16:0); Phosphate; Pyrophosphate; Water

## Summary
Cardiolipin (CL) is an important component of the inner mitochondrial membrane where it constitutes about 20% of the total lipid composition. It is essential for the optimal function of numerous enzymes that are involved in mitochondrial energy metabolism (Wikipedia). Cardiolipin biosynthesis occurs mainly in the mitochondria, but there also exists an alternative synthesis route for CDP-diacylglycerol that takes place in the endoplasmic reticulum. This second route may supplement this pathway. All membrane-localized enzymes are coloured dark green in the image. First, dihydroxyacetone phosphate (or glycerone phosphate) from glycolysis is used by the cytosolic enzyme glycerol-3-phosphate dehydrogenase [NAD(+)] to synthesize sn-glycerol 3-phosphate. Second, the mitochondrial outer membrane enzyme glycerol-3-phosphate acyltransferase esterifies an acyl-group to the sn-1 position of sn-glycerol 3-phosphate to form 1-acyl-sn-glycerol 3-phosphate (lysophosphatidic acid or LPA). Third, the enzyme 1-acyl-sn-glycerol-3-phosphate acyltransferase converts LPA into phosphatidic acid (PA or 1,2-diacyl-sn-glycerol 3-phosphate) by esterifying an acyl-group to the sn-2 position of the glycerol backbone. PA is then transferred to the inner mitochondrial membrane to continue cardiolipin synthesis. Fourth, magnesium-dependent phosphatidate cytidylyltransferase catalyzes the conversion of PA into CDP-diacylglycerol. Fifth, CDP-diacylglycerol--glycerol-3-phosphate 3-phosphatidyltransferase synthesizes phosphatidylglycerophosphate (PGP). Sixth, phosphatidylglycerophosphatase and protein-tyrosine phosphatase dephosphorylates PGP to form phosphatidylglycerol (PG). Last, cardiolipin synthase catalyzes the synthesis of cardiolipin by transferring a phosphatidyl group from a second CDP-diacylglycerol to PG. It requires a divalent metal cation cofactor.

## References
PMID 16678169, PMID 21173190, PMID 22409430, PMID 18238778, PMID 16460752, PMID 24549054, PMID 7772607, PMID 14702039, PMID 17974005